# Glycerophospholipid metabolism - Pseudomonas chlororaphis PCL1606
KEGG pathway pcz00564
Organism: Pseudomonas chlororaphis PCL1606 (Prokaryotes > Bacteria > other Gammaproteobacteria > Pseudomonas)
Genes are placed on KEGG's reference pathway by orthology. The organism may not use every step.
Only part of this genome's gene assignments is listed here.
Class: Metabolism > Lipid metabolism

## Phosphatidylethanolamine (PE) biosynthesis, PA => PS => PE (module M00093, complete in this genome)
(1) Phosphatidate => CDP-diacylglycerol. CTP + Phosphatidate <=> Diphosphate + CDP-diacylglycerol (R01799, EC 2.7.7.41). Catalysed by phosphatidate cytidylyltransferase: PCL1606_00210, PCL1606_49200.
(2) CDP-diacylglycerol => Phosphatidylserine. CDP-diacylglycerol + L-Serine <=> CMP + Phosphatidylserine (R01800, EC 2.7.8.8). Catalysed by CDP-diacylglycerol---serine O-phosphatidyltransferase: PCL1606_27420; CDP-diacylglycerol---serine O-phosphatidyltransferase: PCL1606_10190.
(3) Phosphatidylserine => Phosphatidylethanolamine. Phosphatidylserine <=> Phosphatidylethanolamine + CO2 (R02055, EC 4.1.1.65). Catalysed by phosphatidylserine decarboxylase: PCL1606_37760, PCL1606_55380.

## Further reactions
- 1,2-Diacyl-sn-glycerol => Phosphatidate. ATP + 1,2-Diacyl-sn-glycerol <=> ADP + Phosphatidate (R02240, EC 2.7.1.107). Catalysed by diacylglycerol kinase (ATP): PCL1606_48420.
- Phosphatidylcholine => Choline phosphate + 1,2-Diacyl-sn-glycerol. Phosphatidylcholine + H2O <=> 1,2-Diacyl-sn-glycerol + Choline phosphate (R01312, EC 3.1.4.3). Catalysed by phospholipase C: PCL1606_28780.
- sn-Glycero-3-phosphocholine => sn-Glycerol 3-phosphate + Choline. sn-Glycero-3-phosphocholine + H2O <=> Choline + sn-Glycerol 3-phosphate (R01030, EC 3.1.4.46). Catalysed by glycerophosphoryl diester phosphodiesterase: PCL1606_16350, PCL1606_33690, PCL1606_40760.
- sn-Glycerol 3-phosphate <=> Glycerone phosphate. sn-Glycerol 3-phosphate + NAD+ <=> Glycerone phosphate + NADH + H+ (R00842, EC 1.1.1.94). Catalysed by glycerol-3-phosphate dehydrogenase (NAD(P)+): PCL1606_43530.
- 1-Acyl-sn-glycerol 3-phosphate => Phosphatidate. Phosphatidate + CoA <=> 1-Acyl-sn-glycerol 3-phosphate + Acyl-CoA (R02241, EC 2.3.1.51). Catalysed by 1-acyl-sn-glycerol-3-phosphate acyltransferase: PCL1606_41960, PCL1606_60690.
- sn-Glycerol 3-phosphate <=> Glycerone phosphate. sn-Glycerol 3-phosphate + NADP+ <=> Glycerone phosphate + NADPH + H+ (R00844, EC 1.1.1.94). Catalysed by glycerol-3-phosphate dehydrogenase (NAD(P)+): PCL1606_43530.
- sn-Glycerol 3-phosphate <=> Glycerone phosphate. sn-Glycerol 3-phosphate + FAD <=> Glycerone phosphate + FADH2 (R00848, EC 1.1.5.3). Catalysed by glycerol-3-phosphate dehydrogenase: PCL1606_13800.
- sn-Glycerol 3-phosphate => 1-Acyl-sn-glycerol 3-phosphate. sn-Glycerol 3-phosphate + Acyl-CoA <=> 1-Acyl-sn-glycerol 3-phosphate + CoA (R00851, EC 2.3.1.15). Catalysed by glycerol-3-phosphate O-acyltransferase: PCL1606_49420.
- sn-Glycerol 3-phosphate => 1-Acyl-sn-glycerol 3-phosphate. Acyl phosphate + sn-Glycerol 3-phosphate <=> 1-Acyl-sn-glycerol 3-phosphate + Orthophosphate (R12241, EC 2.3.1.275). Catalysed by acyl phosphate:glycerol-3-phosphate acyltransferase: PCL1606_06350.
- Phosphatidylethanolamine => Ethanolamine phosphate + 1,2-Diacyl-sn-glycerol. Phosphatidylethanolamine + H2O <=> 1,2-Diacyl-sn-glycerol + Ethanolamine phosphate (R02052, EC 3.1.4.3). Catalysed by phospholipase C: PCL1606_28780.
- Ethanolamine <=> Acetaldehyde. Ethanolamine <=> Acetaldehyde + Ammonia (R00749, EC 4.3.1.7). Catalysed by ethanolamine ammonia-lyase large subunit: PCL1606_07930; ethanolamine ammonia-lyase small subunit: PCL1606_07920.
- sn-Glycero-3-phosphoethanolamine => Ethanolamine + sn-Glycerol 3-phosphate. sn-Glycero-3-phosphoethanolamine + H2O <=> Ethanolamine + sn-Glycerol 3-phosphate (R01470, EC 3.1.4.46). Catalysed by glycerophosphoryl diester phosphodiesterase: PCL1606_16350, PCL1606_33690, PCL1606_40760.
- CDP-diacylglycerol => Phosphatidylglycerophosphate. CDP-diacylglycerol + sn-Glycerol 3-phosphate <=> CMP + Phosphatidylglycerophosphate (R01801, EC 2.7.8.5). Catalysed by CDP-diacylglycerol---glycerol-3-phosphate 3-phosphatidyltransferase: PCL1606_25230.
- Phosphatidylglycerophosphate => Phosphatidylglycerol. Phosphatidylglycerophosphate + H2O <=> Phosphatidylglycerol + Orthophosphate (R02029, EC 3.1.3.27). Catalysed by phosphatidylglycerophosphatase A: PCL1606_07450.
- Phosphatidylglycerol => 1,2-Diacyl-sn-glycerol + 1,2-Diacyl-sn-glycerol. Phosphatidylglycerol + H2O <=> 1,2-Diacyl-sn-glycerol + sn-Glycerol 3-phosphate (R02027, EC 3.1.4.3). Catalysed by phospholipase C: PCL1606_28780.
- Phosphatidylglycerol => Cardiolipin. 2 Phosphatidylglycerol <=> Cardiolipin + Glycerol (R07390, EC 2.7.8.-). Catalysed by cardiolipin synthase A/B: PCL1606_00330, PCL1606_07230.
- CDP-diacylglycerol => Phosphatidylcholine. CDP-diacylglycerol + Choline <=> CMP + Phosphatidylcholine (R05794, EC 2.7.8.24). Catalysed by phosphatidylcholine synthase: PCL1606_37570.

## Other genes on the map
- PCL1606_03330: phosphorylcholine phosphatase [K21830; EC 3.1.3.75]

## Modules complete in this genome
- Phosphatidylethanolamine (PE) biosynthesis, PA => PS => PE (M00093)
